Microbial metabolism in diverse environments - Ustilaginoidea virens (part 2 of 2)
KEGG pathway uvi01120
Organism: Ustilaginoidea virens (Eukaryotes > Fungi > Ascomycetes > Sordariomycetes)
Projected from a reference pathway through KEGG orthologs, so not all of it need apply to this organism.
Only part of this genome's gene assignments is listed here.

[Further reactions]
Uroporphyrinogen III <=> Precorrin 2. 2 S-Adenosyl-L-methionine + Uroporphyrinogen III <=> 2 S-Adenosyl-L-homocysteine + Precorrin 2 (R03194, EC 2.1.1.107). Catalysed by uroporphyrin-III C-methyltransferase: UV8b_02305 (66063083).
Precorrin 2 <=> Sirohydrochlorin. Precorrin 2 + NAD+ <=> Sirohydrochlorin + NADH + H+ (R03947, EC 1.3.1.76). Catalysed by precorrin-2 dehydrogenase / sirohydrochlorin ferrochelatase: UV8b_00242 (66061020).
Isocitrate <=> Glyoxylate. Isocitrate <=> Succinate + Glyoxylate (R00479, EC 4.1.3.1). Catalysed by isocitrate/methylisocitrate lyase: UV8b_01794 (66062572), UV8b_04521 (66065299).
Isocitrate <=> 2-Oxoglutarate. Isocitrate + NAD+ <=> 2-Oxoglutarate + CO2 + NADH + H+ (R00709, EC 1.1.1.41). Catalysed by isocitrate dehydrogenase (NAD+): UV8b_04216 (66064994), UV8b_04963 (66065741).
3-Phospho-D-glycerate <=> 3-Phosphonooxypyruvate. 3-Phospho-D-glycerate + NAD+ <=> 3-Phosphonooxypyruvate + NADH + H+ (R01513, EC 1.1.1.95). Catalysed by D-3-phosphoglycerate dehydrogenase / 2-oxoglutarate reductase: UV8b_03223 (66064001), UV8b_05630 (66066407).
D-Fructose 6-phosphate <=> D-Erythrose 4-phosphate. D-Fructose 6-phosphate + Orthophosphate <=> Acetyl phosphate + D-Erythrose 4-phosphate + H2O (R00761, EC 4.1.2.22). Catalysed by xylulose-5-phosphate/fructose-6-phosphate phosphoketolase: UV8b_01390 (66062168).
D-Ribose 5-phosphate <=> 5-Phospho-alpha-D-ribose 1-diphosphate. ATP + D-Ribose 5-phosphate <=> AMP + 5-Phospho-alpha-D-ribose 1-diphosphate (R01049, EC 2.7.6.1). Catalysed by ribose-phosphate pyrophosphokinase: UV8b_00470 (66061248), UV8b_00728 (66061506), UV8b_06222 (66066999).
L-Pipecolate <=> (S)-2,3,4,5-Tetrahydropyridine-2-carboxylate. L-Pipecolate + Oxygen <=> (S)-2,3,4,5-Tetrahydropyridine-2-carboxylate + Hydrogen peroxide (R02204, EC 1.5.3.7). Catalysed by sarcosine oxidase / L-pipecolate oxidase: UV8b_00490 (66061268), UV8b_04608 (66065386).
Hydrogen sulfide + O-Acetyl-L-serine <=> Acetate + L-Cysteine. O-Acetyl-L-serine + Hydrogen sulfide <=> L-Cysteine + Acetate (R00897, EC 2.5.1.47). Catalysed by cysteine synthase: UV8b_02860 (66063638), UV8b_05699 (66066476); O-acetylhomoserine/O-acetylserine sulfhydrylase: UV8b_01314 (66062092).
L-Serine <=> 5,10-Methylenetetrahydromethanopterin. L-Serine + 5,6,7,8-Tetrahydromethanopterin <=> 5,10-Methylenetetrahydromethanopterin + Glycine + H2O (R09099, EC 2.1.2.1). Catalysed by glycine hydroxymethyltransferase: UV8b_04693, UV8b_05432.
2-Phospho-D-glycerate <=> 3-Phospho-D-glycerate (R01518, EC 5.4.2.12). Catalysed by 2,3-bisphosphoglycerate-independent phosphoglycerate mutase: UV8b_07411 (66068188).
alpha-D-Glucose 6-phosphate <=> beta-D-Fructose 6-phosphate (R02740, EC 5.3.1.9). Catalysed by glucose-6-phosphate isomerase: UV8b_01012.
Phenylacetic acid <=> 2-Hydroxyphenylacetate. Phenylacetic acid + [Reduced NADPH---hemoprotein reductase] + Oxygen <=> 2-Hydroxyphenylacetate + [Oxidized NADPH---hemoprotein reductase] + H2O (R05487, EC 1.14.14.54). Catalysed by phenylacetate 2-hydroxylase: UV8b_05914 (66066691).
Homogentisate <=> 4-Maleylacetoacetate. Homogentisate + Oxygen <=> 4-Maleylacetoacetate (R02519, EC 1.13.11.5). Catalysed by homogentisate 1,2-dioxygenase: UV8b_07993 (66068770).
4-Maleylacetoacetate <=> 4-Fumarylacetoacetate (R03181, EC 5.2.1.2). Catalysed by maleylacetoacetate isomerase: UV8b_00581 (66061359).
3-Fumarylpyruvate <=> Fumarate + Pyruvate. 3-Fumarylpyruvate + H2O <=> Fumarate + Pyruvate (R01085, EC 3.7.1.5). Catalysed by acylpyruvate hydrolase: UV8b_02021 (66062799).
Benzoate <=> 4-Hydroxybenzoate. Benzoate + [Reduced NADPH---hemoprotein reductase] + Oxygen <=> 4-Hydroxybenzoate + [Oxidized NADPH---hemoprotein reductase] + H2O (R01295, EC 1.14.14.92). Catalysed by benzoate 4-monooxygenase: UV8b_00540 (66061318).
Phenol <=> Catechol. Phenol + Oxygen + NADPH + H+ <=> Catechol + NADP+ + H2O (R00815, EC 1.14.13.7). Catalysed by phenol 2-monooxygenase (NADPH): UV8b_05615 (66066392).
S-(Hydroxymethyl)glutathione <=> S-Formylglutathione. S-(Hydroxymethyl)glutathione + NAD+ <=> S-Formylglutathione + NADH + H+ (R06983, EC 1.1.1.284). Catalysed by S-(hydroxymethyl)glutathione dehydrogenase / alcohol dehydrogenase: UV8b_00364 (66061142).
S-Formylglutathione <=> Formate. S-Formylglutathione + H2O <=> Formate + Glutathione (R00527, EC 3.1.2.12). Catalysed by S-formylglutathione hydrolase: UV8b_03524 (66064302).
5-Methyltetrahydrofolate <=> 5,10-Methylenetetrahydrofolate. 5-Methyltetrahydrofolate + NADP+ <=> 5,10-Methylenetetrahydrofolate + NADPH + H+ (R01224, EC 1.5.1.53). Catalysed by methylenetetrahydrofolate reductase (NADPH): UV8b_03112 (66063890), UV8b_04941 (66065719).
3-Cresol <=> 2,3-Dihydroxytoluene. 3-Cresol + Oxygen + NADPH + H+ <=> 2,3-Dihydroxytoluene + NADP+ + H2O (R03566, EC 1.14.13.7). Catalysed by phenol 2-monooxygenase (NADPH): UV8b_05615.
D-Gluconic acid <=> 6-Phospho-D-gluconate. ATP + D-Gluconic acid <=> ADP + 6-Phospho-D-gluconate (R01737, EC 2.7.1.12). Catalysed by gluconokinase: UV8b_02628 (66063406).
2-Dehydro-3-deoxy-D-gluconate <=> (4S)-4,6-Dihydroxy-2,5-dioxohexanoate. 2-Dehydro-3-deoxy-D-gluconate + NAD+ <=> (4S)-4,6-Dihydroxy-2,5-dioxohexanoate + NADH + H+ (R01542, EC 1.1.1.127). Catalysed by 2-dehydro-3-deoxy-D-gluconate 5-dehydrogenase: UV8b_05902 (66066679).
Xanthine <=> Urate. Xanthine + NAD+ + H2O <=> Urate + NADH + H+ (R02103, EC 1.17.1.4). Catalysed by xanthine dehydrogenase/oxidase: UV8b_06127 (66066904).
Urate <=> 5-Hydroxyisourate. Urate + Oxygen + H2O <=> 5-Hydroxyisourate + Hydrogen peroxide (R02106, EC 1.7.3.3). Catalysed by urate oxidase: UV8b_07889 (66068666).
5-Hydroxyisourate <=> 5-Hydroxy-2-oxo-4-ureido-2,5-dihydro-1H-imidazole-5-carboxylate. 5-Hydroxyisourate + H2O <=> 5-Hydroxy-2-oxo-4-ureido-2,5-dihydro-1H-imidazole-5-carboxylate (R06601, EC 3.5.2.17). Catalysed by 5-hydroxyisourate hydrolase: UV8b_04531 (66065309).
(S)-Allantoin <=> Allantoate. (S)-Allantoin + H2O <=> Allantoate (R02425, EC 3.5.2.5). Catalysed by allantoinase: UV8b_05786 (66066563).
Urea <=> HCO3- + Ammonia. Urea + 2 H2O <=> HCO3- + 2 Ammonia (R13420, EC 3.5.1.5). Catalysed by urease: UV8b_04204 (66064982).
Ammonia <=> L-Glutamine. ATP + L-Glutamate + Ammonia <=> ADP + Orthophosphate + L-Glutamine (R00253, EC 6.3.1.2). Catalysed by glutamine synthetase: UV8b_01796 (66062574), UV8b_04548 (66065326).
(S)-Ureidoglycine <=> (S)-Ureidoglycolate. (S)-Ureidoglycine + H2O <=> (S)-Ureidoglycolate + Ammonia (R05554, EC 3.5.3.26). Catalysed by (S)-ureidoglycine aminohydrolase: UV8b_05926 (66066703).
1,3,7-Trimethyluric acid <=> 3,6,8-Trimethylallantoin. 1,3,7-Trimethyluric acid + Oxygen + 2 H2O <=> 3,6,8-Trimethylallantoin + CO2 + Hydrogen peroxide (R07981, EC 1.7.3.3). Catalysed by urate oxidase: UV8b_07889.
Acrylic acid <=> Acrylamide. Acrylic acid + Ammonia <=> Acrylamide + H2O (R05551, EC 3.5.1.4). Catalysed by amidase: UV8b_00847 (66061625), UV8b_01984 (66062762), UV8b_05395 (66066172), UV8b_07047 (66067824).
3'-Phosphoadenylyl sulfate <=> Adenylyl sulfate. 3'-Phosphoadenylyl sulfate + H2O <=> Adenylyl sulfate + Orthophosphate (R00508, EC 3.1.3.7). Catalysed by 3'(2'), 5'-bisphosphate nucleotidase: UV8b_01972 (66062750), UV8b_05682 (66066459).
Sulfite <=> Sulfate. Sulfite + Oxygen + H2O <=> Sulfate + Hydrogen peroxide (R00533, EC 1.8.3.1). Catalysed by sulfite oxidase: UV8b_03248 (66064026).
O-Succinyl-L-homoserine + Hydrogen sulfide <=> L-Homocysteine + Succinate (R01288, EC 2.5.1.48). Catalysed by cystathionine gamma-synthase: UV8b_04663 (66065441), UV8b_05154 (66065932), UV8b_06342 (66067119).
Hydrogen sulfide <=> S-Sulfanylglutathione. Hydrogen sulfide + Glutathione + Quinone <=> S-Sulfanylglutathione + Hydroquinone (R11929, EC 1.8.5.8). Catalysed by eukaryotic sulfide quinone oxidoreductase: UV8b_04670 (66065448).
Methanol <=> Formaldehyde. Methanol + Oxygen <=> Formaldehyde + Hydrogen peroxide (R00608, EC 1.1.3.13). Catalysed by alcohol oxidase: UV8b_04768 (66065546).
Thiosulfate <=> Sulfite. Thiosulfate + Cyanide ion <=> Sulfite + Thiocyanate (R01931, EC 2.8.1.1). Catalysed by thiosulfate/3-mercaptopyruvate sulfurtransferase: UV8b_05471 (66066248).
D-Glucose 1-phosphate <=> UDP-glucose. UTP + D-Glucose 1-phosphate <=> Diphosphate + UDP-glucose (R00289, EC 2.7.7.9). Catalysed by UTP--glucose-1-phosphate uridylyltransferase: UV8b_02150 (66062928).
UDP-glucose <=> UDP-glucuronate. UDP-glucose + H2O + 2 NAD+ <=> UDP-glucuronate + 2 NADH + 2 H+ (R00286, EC 1.1.1.22). Catalysed by UDPglucose 6-dehydrogenase: UV8b_00253 (66061031).
O-Phospho-L-serine <=> L-Serine. O-Phospho-L-serine + H2O <=> L-Serine + Orthophosphate (R00582, EC 3.1.3.3). Catalysed by phosphoserine phosphatase: UV8b_02299 (66063077).
(R)-Lactate <=> Pyruvate. (R)-Lactate + NAD+ <=> Pyruvate + NADH + H+ (R00704, EC 1.1.1.28). Catalysed by D-lactate dehydrogenase: UV8b_03595 (66064373).
Ethanol <=> Acetaldehyde. Ethanol + NADP+ <=> Acetaldehyde + NADPH + H+ (R00746, EC 1.1.1.2). Catalysed by alcohol dehydrogenase (NADP+): UV8b_03405 (66064183), UV8b_05565 (66066342).
Ethanol <=> Acetaldehyde. Ethanol + NAD+ <=> Acetaldehyde + NADH + H+ (R00754, EC 1.1.1.1). Catalysed by S-(hydroxymethyl)glutathione dehydrogenase / alcohol dehydrogenase: UV8b_00364.
D-Fructose <=> D-Fructose 1-phosphate. ATP + D-Fructose <=> ADP + D-Fructose 1-phosphate (R00866, EC 2.7.1.3). Catalysed by ketohexokinase: UV8b_03085 (66063863).
D-Fructose 1-phosphate <=> Glycerone phosphate. D-Fructose 1-phosphate <=> Glycerone phosphate + D-Glyceraldehyde (R02568, EC 4.1.2.13). Catalysed by fructose-bisphosphate aldolase, class II: UV8b_00154.
alpha-D-Glucose <=> beta-D-Glucose (R01602, EC 5.1.3.3). Catalysed by aldose 1-epimerase: UV8b_05333 (66066110), UV8b_07405 (66068182).
D-Glucono-1,5-lactone <=> D-Gluconic acid. D-Glucono-1,5-lactone + H2O <=> D-Gluconic acid (R01519, EC 3.1.1.17). Catalysed by gluconolactonase: UV8b_05157 (66065935).
beta-D-Glucose <=> beta-D-Glucose 6-phosphate. ATP + beta-D-Glucose <=> ADP + beta-D-Glucose 6-phosphate (R01600, EC 2.7.1.1). Catalysed by hexokinase: UV8b_01923 (66062701), UV8b_02335 (66063113), UV8b_05345 (66066122).
alpha-D-Glucose <=> alpha-D-Glucose 6-phosphate. ATP + alpha-D-Glucose <=> ADP + alpha-D-Glucose 6-phosphate (R01786, EC 2.7.1.1). Catalysed by hexokinase: UV8b_01923, UV8b_02335, UV8b_05345.
D-Glucose 1-phosphate <=> alpha-D-Glucose 6-phosphate (R00959, EC 5.4.2.2). Catalysed by phosphoglucomutase: UV8b_02069 (66062847).
Benzoyl phosphate <=> Benzoate. Benzoyl phosphate + H2O <=> Benzoate + Orthophosphate (R01421, EC 3.6.1.7). Catalysed by acylphosphatase: UV8b_02960 (66063738).
Pyridoxamine <=> Pyridoxal. Pyridoxamine + H2O + Oxygen <=> Pyridoxal + Ammonia + Hydrogen peroxide (R01710, EC 1.4.3.5). Catalysed by pyridoxamine 5'-phosphate oxidase: UV8b_00900 (66061678), UV8b_06818 (66067595).
Pyridoxine <=> Pyridoxal. Pyridoxine + Oxygen <=> Pyridoxal + Hydrogen peroxide (R01711, EC 1.4.3.5). Catalysed by pyridoxamine 5'-phosphate oxidase: UV8b_00900, UV8b_06818.
L-Homoserine <=> O-Phospho-L-homoserine. ATP + L-Homoserine <=> ADP + O-Phospho-L-homoserine (R01771, EC 2.7.1.39). Catalysed by homoserine kinase: UV8b_00384 (66061162).
O-Phospho-L-homoserine <=> L-Threonine. O-Phospho-L-homoserine + H2O <=> L-Threonine + Orthophosphate (R01466, EC 4.2.3.1). Catalysed by threonine synthase: UV8b_00739 (66061517).
L-Threonine <=> Glycine. L-Threonine <=> Glycine + Acetaldehyde (R00751, EC 4.1.2.48). Catalysed by threonine aldolase: UV8b_00244 (66061022), UV8b_06713 (66067490).
L-Homoserine <=> L-Aspartate 4-semialdehyde. L-Homoserine + NAD+ <=> L-Aspartate 4-semialdehyde + NADH + H+ (R01773, EC 1.1.1.3). Catalysed by homoserine dehydrogenase: UV8b_06216 (66066993).
L-Homoserine <=> L-Aspartate 4-semialdehyde. L-Homoserine + NADP+ <=> L-Aspartate 4-semialdehyde + NADPH + H+ (R01775, EC 1.1.1.3). Catalysed by homoserine dehydrogenase: UV8b_06216.
L-Homoserine <=> O-Succinyl-L-homoserine. Succinyl-CoA + L-Homoserine <=> CoA + O-Succinyl-L-homoserine (R01777, EC 2.3.1.46). Catalysed by homoserine O-acetyltransferase/O-succinyltransferase: UV8b_04998 (66065776).
Pectin <=> Pectate. Pectin + n H2O <=> n Methanol + Pectate (R02362, EC 3.1.1.11). Catalysed by pectinesterase: UV8b_05997 (66066774).
Pectate <=> Digalacturonate. Pectate + H2O <=> Digalacturonate + Pectate (R02360, EC 3.2.1.15). Catalysed by polygalacturonase: UV8b_03065 (66063843).
Digalacturonate <=> D-Galacturonate. Digalacturonate + H2O <=> 2 D-Galacturonate (R07413, EC 3.2.1.67). Catalysed by galacturan 1,4-alpha-galacturonidase: UV8b_03450 (66064228).
L-Rhamnofuranose <=> L-Rhamnono-1,4-lactone. L-Rhamnofuranose + NAD+ <=> L-Rhamnono-1,4-lactone + NADH + H+ (R03942, EC 1.1.1.173). Catalysed by L-rhamnose 1-dehydrogenase: UV8b_04707 (66065485).
L-Rhamnono-1,4-lactone <=> L-Rhamnonate. L-Rhamnono-1,4-lactone + H2O <=> L-Rhamnonate (R03772, EC 3.1.1.65). Catalysed by L-rhamnono-1,4-lactonase: UV8b_07271 (66068048).
L-Rhamnonate <=> 2-Dehydro-3-deoxy-L-rhamnonate. L-Rhamnonate <=> 2-Dehydro-3-deoxy-L-rhamnonate + H2O (R03774, EC 4.2.1.90). Catalysed by L-rhamnonate dehydratase: UV8b_04708 (66065486).
2-Dehydro-3-deoxy-L-rhamnonate <=> (S)-Lactaldehyde. 2-Dehydro-3-deoxy-L-rhamnonate <=> (S)-Lactaldehyde + Pyruvate (R02261, EC 4.1.2.53). Catalysed by 2-keto-3-deoxy-L-rhamnonate aldolase: UV8b_00385 (66061163).
epsilon-Caprolactone <=> 6-Hydroxyhexanoic acid. epsilon-Caprolactone + H2O <=> 6-Hydroxyhexanoic acid (R03751, EC 3.1.1.17). Catalysed by gluconolactonase: UV8b_05157.
6-Hydroxyhexanoic acid <=> Adipate semialdehyde. 6-Hydroxyhexanoic acid + NADP+ <=> Adipate semialdehyde + NADPH + H+ (R05231, EC 1.1.1.2). Catalysed by alcohol dehydrogenase (NADP+): UV8b_03405, UV8b_05565.
4-Nitrophenyl phosphate <=> 4-Nitrophenol. 4-Nitrophenyl phosphate + H2O <=> 4-Nitrophenol + Orthophosphate (R03024, EC 3.1.3.41). Catalysed by 4-nitrophenyl phosphatase: UV8b_04011 (66064789).
3-Carboxy-2,5-dihydro-5-oxofuran-2-acetate <=> 3-Carboxy-cis,cis-muconate (R03308, EC 5.5.1.5). Catalysed by carboxy-cis,cis-muconate cyclase: UV8b_05632 (66066409).
3-Hydroxy-3-(4-methylpent-3-en-1-yl)glutaryl-CoA <=> 7-Methyl-3-oxo-6-octenoyl-CoA. 3-Hydroxy-3-(4-methylpent-3-en-1-yl)glutaryl-CoA <=> 7-Methyl-3-oxo-6-octenoyl-CoA + Acetate (R08090, EC 4.1.3.4). Catalysed by hydroxymethylglutaryl-CoA lyase: UV8b_05331 (66066108).
O-Phospho-L-serine <=> 3-Phosphonooxypyruvate. O-Phospho-L-serine + 2-Oxoglutarate <=> 3-Phosphonooxypyruvate + L-Glutamate (R04173, EC 2.6.1.52). Catalysed by phosphoserine aminotransferase: UV8b_01704 (66062482), UV8b_03189 (66063967).
Protoanemonin <=> cis-Acetylacrylate. Protoanemonin + H2O <=> cis-Acetylacrylate (R05510, EC 3.1.1.45). Catalysed by carboxymethylenebutenolidase: UV8b_08272 (66069049).
cis-4-Carboxymethylenebut-2-en-4-olide <=> 2-Maleylacetate. cis-4-Carboxymethylenebut-2-en-4-olide + H2O <=> 2-Maleylacetate (R03893, EC 3.1.1.45). Catalysed by carboxymethylenebutenolidase: UV8b_08272.
Chloroacetaldehyde <=> Chloroacetic acid. Chloroacetaldehyde + NAD+ + H2O <=> Chloroacetic acid + NADH + H+ (R05286, EC 1.2.1.3). Catalysed by aldehyde dehydrogenase (NAD+): UV8b_03255, UV8b_03576, UV8b_06184, UV8b_06649.
Chloroacetic acid <=> Glycolate. Chloroacetic acid + H2O <=> Glycolate + Hydrochloric acid (R05287, EC 3.8.1.2). Catalysed by 2-haloacid dehalogenase: UV8b_07518 (66068295).
trans-3-Chloro-2-propene-1-ol <=> trans-3-Chloroallyl aldehyde. trans-3-Chloro-2-propene-1-ol + NAD+ <=> trans-3-Chloroallyl aldehyde + NADH + H+ (R05233, EC 1.1.1.1). Catalysed by S-(hydroxymethyl)glutathione dehydrogenase / alcohol dehydrogenase: UV8b_00364.
trans-3-Chloroallyl aldehyde <=> trans-3-Chloroacrylic acid. trans-3-Chloroallyl aldehyde + H2O <=> trans-3-Chloroacrylic acid + 2 H+ (R05237, EC 1.2.1.3). Catalysed by aldehyde dehydrogenase (NAD+): UV8b_03255, UV8b_03576, UV8b_06184, UV8b_06649.
cis-3-Chloro-2-propene-1-ol <=> cis-3-Chloroallyl aldehyde. cis-3-Chloro-2-propene-1-ol + NAD+ <=> cis-3-Chloroallyl aldehyde + NADH + H+ (R05234, EC 1.1.1.1). Catalysed by S-(hydroxymethyl)glutathione dehydrogenase / alcohol dehydrogenase: UV8b_00364.
cis-3-Chloroallyl aldehyde <=> cis-3-Chloroacrylic acid. cis-3-Chloroallyl aldehyde + H2O <=> cis-3-Chloroacrylic acid + 2 H+ (R05238, EC 1.2.1.3). Catalysed by aldehyde dehydrogenase (NAD+): UV8b_03255, UV8b_03576, UV8b_06184, UV8b_06649.
4-Chlorocatechol <=> 3-Chloro-cis,cis-muconate. 4-Chlorocatechol + Oxygen <=> 3-Chloro-cis,cis-muconate (R04258, EC 1.13.11.1). Catalysed by catechol 1,2-dioxygenase: UV8b_05633, UV8b_07105.
cis-2-Chloro-4-carboxymethylenebut-2-en-1,4-olide <=> 2-Chloromaleylacetate. cis-2-Chloro-4-carboxymethylenebut-2-en-1,4-olide + H2O <=> 2-Chloromaleylacetate (R05511, EC 3.1.1.45). Catalysed by carboxymethylenebutenolidase: UV8b_08272.
trans-4-Carboxymethylenebut-2-en-4-olide <=> 2-Maleylacetate. trans-4-Carboxymethylenebut-2-en-4-olide + H2O <=> 2-Maleylacetate (R06838, EC 3.1.1.45). Catalysed by carboxymethylenebutenolidase: UV8b_08272.
2,5-Dichloro-carboxymethylenebut-2-en-4-olide <=> 2,5-Dichloro-4-oxohex-2-enedioate. 2,5-Dichloro-carboxymethylenebut-2-en-4-olide + H2O <=> 2,5-Dichloro-4-oxohex-2-enedioate (R06835, EC 3.1.1.45). Catalysed by carboxymethylenebutenolidase: UV8b_08272.
1-Hydroxymethylnaphthalene <=> 1-Naphthaldehyde. 1-Hydroxymethylnaphthalene + NAD+ <=> 1-Naphthaldehyde + NADH + H+ (R06917, EC 1.1.1.1). Catalysed by S-(hydroxymethyl)glutathione dehydrogenase / alcohol dehydrogenase: UV8b_00364.
(2-Naphthyl)methanol <=> 2-Naphthaldehyde. (2-Naphthyl)methanol + NAD+ <=> 2-Naphthaldehyde + NADH + H+ (R06927, EC 1.1.1.1). Catalysed by S-(hydroxymethyl)glutathione dehydrogenase / alcohol dehydrogenase: UV8b_00364.
2-Phenylacetamide <=> Phenylacetic acid. 2-Phenylacetamide + H2O <=> Phenylacetic acid + Ammonia (R02540, EC 3.5.1.4). Catalysed by amidase: UV8b_00847, UV8b_01984, UV8b_05395, UV8b_07047.
Phenylacetonitrile <=> Phenylacetic acid. Phenylacetonitrile + 2 H2O <=> Phenylacetic acid + Ammonia (R07855, EC 3.5.5.1). Catalysed by nitrilase: UV8b_06005 (66066782).
Benzonitrile <=> Benzoate. Benzonitrile + 2 H2O <=> Benzoate + Ammonia (R05591, EC 3.5.5.1). Catalysed by nitrilase: UV8b_06005.
Benzamide <=> Benzoate. Benzamide + H2O <=> Benzoate + Ammonia (R05590, EC 3.5.1.4). Catalysed by amidase: UV8b_00847, UV8b_01984, UV8b_05395, UV8b_07047.
3-Fluorocatechol <=> 2-Fluoro-cis,cis-muconate. 3-Fluorocatechol + Oxygen <=> 2-Fluoro-cis,cis-muconate (R08114, EC 1.13.11.1). Catalysed by catechol 1,2-dioxygenase: UV8b_05633, UV8b_07105.
5-Fluoromuconolactone <=> 2-Maleylacetate. 5-Fluoromuconolactone + H2O <=> 2-Maleylacetate + Hydrofluoric acid (R08120, EC 3.1.1.45). Catalysed by carboxymethylenebutenolidase: UV8b_08272.
4-Fluorocatechol <=> 3-Fluoro-cis,cis-muconate. 4-Fluorocatechol + Oxygen <=> 3-Fluoro-cis,cis-muconate (R08115, EC 1.13.11.1). Catalysed by catechol 1,2-dioxygenase: UV8b_05633, UV8b_07105.
4-Fluoromuconolactone <=> 2-Maleylacetate. 4-Fluoromuconolactone + H2O <=> 2-Maleylacetate + Hydrofluoric acid (R08121, EC 3.1.1.45). Catalysed by carboxymethylenebutenolidase: UV8b_08272.
Tetrachlorocatechol <=> Tetrachloro-cis,cis-muconate. Tetrachlorocatechol + Oxygen <=> Tetrachloro-cis,cis-muconate (R09134, EC 1.13.11.1). Catalysed by catechol 1,2-dioxygenase: UV8b_05633, UV8b_07105.
2,3,5-Trichlorodienelactone <=> 2,3,5-Trichloromaleylacetate. 2,3,5-Trichlorodienelactone + H2O <=> 2,3,5-Trichloromaleylacetate (R09136, EC 3.1.1.45). Catalysed by carboxymethylenebutenolidase: UV8b_08272.
3-Chloro-2-methyldienelactone <=> 3-Chloro-2-methylmaleylacetate. 3-Chloro-2-methyldienelactone + H2O <=> 3-Chloro-2-methylmaleylacetate (R09220, EC 3.1.1.45). Catalysed by carboxymethylenebutenolidase: UV8b_08272.
2-Chloro-5-methyl-cis-dienelactone <=> 2-Chloro-5-methylmaleylacetate. 2-Chloro-5-methyl-cis-dienelactone + H2O <=> 2-Chloro-5-methylmaleylacetate (R09222, EC 3.1.1.45). Catalysed by carboxymethylenebutenolidase: UV8b_08272.
L-Rhamnose <=> L-Rhamnono-1,4-lactone. L-Rhamnose + NADP+ <=> L-Rhamnono-1,4-lactone + NADPH + H+ (R10788, EC 1.1.1.377, 1.1.1.378). Catalysed by L-rhamnose 1-dehydrogenase: UV8b_04707.
L-Rhamnose <=> L-Rhamnono-1,4-lactone. L-Rhamnose + NAD+ <=> L-Rhamnono-1,4-lactone + NADH + H+ (R10995, EC 1.1.1.378). Catalysed by L-rhamnose 1-dehydrogenase: UV8b_04707.

[Other genes on the map]
UV8b_03826 (66064604): alpha-methylacyl-CoA racemase [K01796; EC 5.1.99.4]
UV8b_03382 (66064160): methylisocitrate lyase [K03417; EC 4.1.3.30]

[Modules complete in this genome]
Pentose phosphate pathway, oxidative phase, glucose-6P => ribulose-5P (M00006)
Pentose phosphate pathway, non-oxidative phase, fructose-6P => ribose-5P (M00007)
Assimilatory sulfate reduction, sulfate => H2S (M00176)
Galacturonate degradation, fungi, galacturonate => glycerol (M00630)
